AGORA2 Eubacterium siraeum DSM 15702: Terpenoid backbone biosynthesis
Organism: Eubacterium siraeum DSM 15702
13 reactions and 8 genes.

1. 1-deoxy-D-xylulose 5-phosphate synthase, EC 4.1.3.37
   Glyceraldehyde 3-phosphate + H+ + Pyruvate -> CO2 + 1-deoxy-D-xylulose 5-phosphate  (cytosol)
   Genes: 428128.7.2196.peg or 428128.7.373.peg
   MetaNetX MNXR55306

2. 1-deoxy-D-xylulose reductoisomerase, reversible, EC 1.1.1.267
   1-deoxy-D-xylulose 5-phosphate + H+ + NADPH <-> 2-C-methyl-D-erythritol 4-phosphate + NADP+  (cytosol)
   Genes: 428128.7.peg.1259
   MetaNetX MNXR1818

3. 2-C-methyl-D-erythritol 4-phosphate cytidylyltransferase, EC 2.7.7.60
   2-C-methyl-D-erythritol 4-phosphate + CTP + H+ -> 4-(cytidine 5-diphospho)-2-C-methyl-D-erythritol + Diphosphate  (cytosol)
   MetaNetX MNXR69431

4. 4-(cytidine 5-diphospho)-2-C-methyl-D-erythritol kinase, EC 2.7.1.148
   4-(cytidine 5-diphospho)-2-C-methyl-D-erythritol + ATP -> 2-phospho-4-(cytidine 5-diphospho)-2-C-methyl-D-erythritol + ADP + H+  (cytosol)
   Genes: 428128.7.peg.354
   MetaNetX MNXR1102

5. 2-C-methyl-D-erythritol 2,4-cyclodiphosphate synthase, EC 4.6.1.12
   2-phospho-4-(cytidine 5-diphospho)-2-C-methyl-D-erythritol -> 2-C-methyl-D-erythritol 2,4-cyclodiphosphate + CMP  (cytosol)
   Genes: 428128.7.peg.706
   MetaNetX MNXR3474

6. 2C-methyl-D-erythritol 2,4 cyclodiphosphate dehydratase, EC 1.17.7.1
   2-C-methyl-D-erythritol 2,4-cyclodiphosphate + NADH -> 1-hydroxy-2-methyl-2-(E)-butenyl 4-diphosphate + H2O + NAD+  (cytosol)
   Genes: 428128.7.peg.1257
   MetaNetX MNXR55700

7. 1-hydroxy-2-methyl-2-(E)-butenyl 4-diphosphate reductase (dmpp), EC 1.17.1.2
   1-hydroxy-2-methyl-2-(E)-butenyl 4-diphosphate + H+ + NADH -> Dimethylallyl diphosphate + H2O + NAD+  (cytosol)
   Genes: 428128.7.peg.1901
   MetaNetX MNXR68731

8. 4-hydroxy-3-methylbut-2-enyl diphosphate reductase (NADP), reversible, EC 1.17.1.2
   1-hydroxy-2-methyl-2-(E)-butenyl 4-diphosphate + H+ + NADPH <-> Dimethylallyl diphosphate + H2O + NADP+  (cytosol)
   Genes: 428128.7.peg.1901
   MetaNetX MNXR71767

9. 1-hydroxy-2-methyl-2-(E)-butenyl 4-diphosphate reductase (ipdp), EC 1.17.1.2
   1-hydroxy-2-methyl-2-(E)-butenyl 4-diphosphate + H+ + NADH -> H2O + Isopentenyl diphosphate + NAD+  (cytosol)
   Genes: 428128.7.peg.1901
   MetaNetX MNXR55660

10. geranylgeranyltranstransferase, EC 2.5.1.81
   2-trans,6-trans,10-trans-geranylgeranyl diphosphate(3-) + Isopentenyl diphosphate -> all-trans-Pentaprenyl diphosphate + Diphosphate  (cytosol)
   Genes: 428128.7.peg.518
   MetaNetX MNXR71442

11. trans-pentaprenyltranstransferase, EC 2.5.1.90
   Isopentenyl diphosphate + all-trans-Pentaprenyl diphosphate -> all-trans-Hexaprenyl diphosphate + Diphosphate  (cytosol)
   Genes: 428128.7.peg.518
   MetaNetX MNXR74519

12. trans-hexaprenyltranstransferase, EC 2.5.1.30
   all-trans-Hexaprenyl diphosphate + Isopentenyl diphosphate -> all-trans-Heptaprenyl diphosphate + Diphosphate  (cytosol)
   Genes: 428128.7.peg.518
   MetaNetX MNXR69238

13. isopentenyl-diphosphateNAD(P)+ oxidoreductase, EC 1.17.1.2
   1-hydroxy-2-methyl-2-(E)-butenyl 4-diphosphate + H+ + NADPH -> H2O + Isopentenyl diphosphate + NADP+  (cytosol)
   Genes: 428128.7.peg.1901
   MetaNetX MNXR57060